Lactobacillus equicursoris DSM 19284 = JCM 14600 = CIP 110162 (Tjmoutinho/Lactobacillus): Pentose phosphate pathway
Organism: Lactobacillus equicursoris DSM 19284 = JCM 14600 = CIP 110162
12 reactions and 11 genes.
The model file names no subsystems; reactions are grouped by the subsystem or pathway that their identifiers have in BiGG, VMH, KEGG or MetaCyc, so a group may be only a fragment of its pathway.

1. ATP:D-ribose 5-phosphotransferase (rxn00772_c), EC 2.7.1.15
   ATP + D-Ribose ⇌ ADP + H+ + ribose-5-phosphate  (cytosol)
   Genes: 1293597_._4_._peg_._1854

2. ATP:D-ribose-5-phosphate diphosphotransferase (rxn00770_c), EC 2.7.6.1
   ATP + ribose-5-phosphate ⇌ AMP + H+ + PRPP  (cytosol)
   Genes: 1293597_._4_._peg_._1623 or 1293597_._4_._peg_._1837

3. D-Ribose 1,5-phosphomutase (rxn00778_c), EC 5.4.2.2, 5.4.2.7
   Ribose 1-phosphate ⇌ ribose-5-phosphate  (cytosol)
   Genes: 1293597_._4_._peg_._755

4. ATP:(R)-glycerate 2-phosphotransferase (rxn08647_c), EC 2.7.1.-, 2.7.1.165, 2.7.1.31
   ATP + Glycerate ⇌ ADP + H+ + 2-Phospho-D-glycerate  (cytosol)
   Genes: 1293597_._4_._peg_._1636

5. Deoxyribokinase (rxn01987_c), EC 2.7.1.15
   ADP + H+ + deoxyribose-5-phosphate ⇌ ATP + Thyminose  (cytosol)
   Genes: 1293597_._4_._peg_._1854

6. beta-D-Glucose-6-phosphate:NADP+ 1-oxoreductase (rxn01975_c), EC 1.1.1.49
   NADP + beta-D-Glucose 6-phosphate ⇌ NADPH + H+ + 6-phospho-D-glucono-1-5-lactone  (cytosol)
   Genes: 1293597_._4_._peg_._1412

7. 6-Phospho-D-glucono-1,5-lactone lactonohydrolase (rxn01476_c), EC 3.1.1.31
   H2O + 6-phospho-D-glucono-1-5-lactone → H+ + 6-Phospho-D-gluconate  (cytosol)
   Genes: 1293597_._4_._peg_._119

8. 6-Phospho-D-gluconate:NADP+ 2-oxidoreductase (decarboxylating) (rxn01115_c), EC 1.1.1.351, 1.1.1.44
   NADP + 6-Phospho-D-gluconate → NADPH + CO2 + D-Ribulose5-phosphate  (cytosol)
   Genes: 1293597_._4_._peg_._379

9. D-Ribulose-5-phosphate 3-epimerase (rxn01116_c), EC 5.1.3.1
   D-Ribulose5-phosphate ⇌ D-Xylulose5-phosphate  (cytosol)
   Genes: 1293597_._4_._peg_._1853 or 1293597_._4_._peg_._1683

10. D-Xylulose 5-phosphate D-glyceraldehyde-3-phosphate-lyase (adding phosphate; acetyl-phosphate-forming) (rxn01187_c), EC 4.1.2.22, 4.1.2.9
   Phosphate + D-Xylulose5-phosphate → H2O + Glyceraldehyde3-phosphate + Acetylphosphate  (cytosol)
   Genes: 1293597_._4_._peg_._571

11. Sedoheptulose-7-phosphate:D-glyceraldehyde-3-phosphate glycolaldehyde transferase (rxn01200_c), EC 2.2.1.1
   Glyceraldehyde3-phosphate + Sedoheptulose7-phosphate → ribose-5-phosphate + D-Xylulose5-phosphate  (cytosol)

12. D-ribose-5-phosphate aldose-ketose-isomerase (rxn00777_c), EC 5.3.1.6
   D-Ribulose5-phosphate → ribose-5-phosphate  (cytosol)

Genes: 1293597_._4_._peg_._1854, 1293597_._4_._peg_._1853, 1293597_._4_._peg_._1683, 1293597_._4_._peg_._1636, 1293597_._4_._peg_._119, 1293597_._4_._peg_._1623, 1293597_._4_._peg_._1837, 1293597_._4_._peg_._379, 1293597_._4_._peg_._571, 1293597_._4_._peg_._1412, 1293597_._4_._peg_._755